One subsystem of rm_E_siliculosus (natJimenez/eukaryo_methods), a genome-scale metabolic model of an organism or community that the file does not name: 9 reactions and 10 genes.
The model file names no subsystems; reactions are grouped by the subsystem or pathway that their identifiers have in BiGG, VMH, KEGG or MetaCyc, so a group may be only a fragment of its pathway.

- prolycopene => all-trans-lycopene in the system. prolycopene isomerase (EC 5.2.1.13), encoded by CBJ27057.1 or CBJ28883.1 or CBJ31710.1. Rhea 30974; KEGG R07512.
- all-trans-lycopene => gamma-carotene in the system. lycopene beta-cyclase;lycopene beta-monocyclase;lycopen beta-monocyclase;lycopene beta cyclase;lycopene beta- cyclase (EC 5.5.1.19), encoded by CBN78004.1. PMID 8344419, 7919981, 7550379, 8624411, 11943208, 17606904. Rhea 32222; KEGG R05341.
- gamma-carotene => beta-carotene in the system. gamma-carotene beta-cyclase;lycopene beta cyclase;gamma-carotene beta- cyclase (EC 5.5.1.19), encoded by CBN78004.1. PMID 8344419, 7919981, 7550379, 8624411, 11943208, 17606904. Rhea 32242; KEGG R03824.
- beta-carotene <=> 9-cis-beta-carotene in the system. beta-carotene isomerase (EC 5.2.1.14), encoded by CBJ29265.1 or CBJ33737.1 or CBJ33899.1. PMID 22422982. Rhea 34458; KEGG R10282.
- delta-carotene => alpha-carotene in the system. delta-carotene beta-cyclase (EC 5.5.1.19), encoded by CBN78004.1. KEGG R06962.
- L-ascorbate + violaxanthin + H+ => antheraxanthin + L-dehydro-ascorbate + H2O in the system. violaxanthin de-epoxidase;violaxanthin deepoxidase, encoded by CBJ26509.1. Rhea 15354; KEGG R07178.
- L-ascorbate + antheraxanthin + H+ => zeaxanthin + L-dehydro-ascorbate + H2O in the system. antheraxanthin de-epoxidase;antheraxanthin deepoxidase, encoded by CBJ26509.1. Rhea 21801; KEGG R07179.
- zeaxanthin + oxygen + 2 H+ + 2 Reduced-ferredoxins => antheraxanthin + 2 Oxidized-ferredoxins + H2O in the system. zeaxanthin epoxidase, encoded by CBJ27312.1. KEGG R07199.
- 9,15,9'-tri-cis-zeta-carotene <=> 9,9'-di-cis-zeta-carotene in the system. 15-cis-zeta-carotene isomerase (EC 5.2.1.12), encoded by CBJ30060.1. Rhea 30970; KEGG R09655.

Subsystem: Carotenoid biosynthesis